Transport in Slackia heliotrinireducens DSM 20476
Subsystem of KBase model GCF_000023885.1, a genome-scale metabolic model of Slackia heliotrinireducens DSM 20476. It holds 49 reactions and 41 genes.
The model file names no subsystems; reactions are grouped by the subsystem or pathway that their identifiers have in BiGG, VMH, KEGG or MetaCyc, so a group may be only a fragment of its pathway.

1. L-methionine R-oxide transport via ABC system
   H2O [cytosol] + ATP [cytosol] + L-methionine R-oxide [extracellular space] -> ADP [cytosol] + Phosphate [cytosol] + H+ [cytosol] + L-methionine R-oxide [cytosol]
   Genes: SHEL_RS12710 and SHEL_RS12705 and SHEL_RS09590 and SHEL_RS09595

2. Lead (Pb+2) ABC transporter
   H2O [cytosol] + ATP [cytosol] + Pb [cytosol] -> ADP [cytosol] + Phosphate [cytosol] + H+ [cytosol] + Pb [extracellular space]
   Genes: SHEL_RS02895 and SHEL_RS00635 and SHEL_RS03275 and SHEL_RS10665

3. arsenobetaine transport in via proton symport
   H+ [extracellular space] + ARSENOBETAINE [extracellular space] <-> H+ [cytosol] + ARSENOBETAINE [cytosol]
   Genes: SHEL_RS12485

4. oligopeptide-transporting ATPase, EC 3.6.3.23, 3.A.1.5.-
   H2O [cytosol] + ATP [cytosol] + L-alanylglycine [extracellular space] -> ADP [cytosol] + Phosphate [cytosol] + H+ [cytosol] + L-alanylglycine [cytosol]
   Genes: SHEL_RS05650

5. Dipeptide transport via ABC system (ala-thr), EC 3.A.1.5.-
   H2O [cytosol] + ATP [cytosol] + ala-L-Thr-L [extracellular space] -> ADP [cytosol] + Phosphate [cytosol] + H+ [cytosol] + ala-L-Thr-L [cytosol]
   Genes: SHEL_RS05650

6. phosphate ABC transporter permease protein
   PPi [cytosol] + H+ [cytosol] -> PPi [extracellular space] + H+ [extracellular space]
   Genes: SHEL_RS02965 and SHEL_RS08830

7. Dipeptide transport via ABC system (ala-glu), EC 3.A.1.5.-
   H2O [cytosol] + ATP [cytosol] + ala-L-glu-L [extracellular space] -> ADP [cytosol] + Phosphate [cytosol] + H+ [cytosol] + ala-L-glu-L [cytosol]
   Genes: SHEL_RS05650

8. salicin transport via PEP:Pyr PTS
   Phosphoenolpyruvate [cytosol] + Salicin [extracellular space] <-> Pyruvate [cytosol] + Salicin-6P [cytosol]
   Genes: SHEL_RS06500 and SHEL_RS06505

9. oligopeptide-transporting ATPase, EC 3.6.3.23, 3.A.1.5.-
   H2O [cytosol] + ATP [cytosol] + Cys-Gly [extracellular space] -> ADP [cytosol] + Phosphate [cytosol] + H+ [cytosol] + Cys-Gly [cytosol]
   Genes: SHEL_RS05650

10. oligopeptide-transporting ATPase, EC 3.6.3.23, 3.A.1.5.-
   H2O [cytosol] + ATP [cytosol] + Gly-Met [extracellular space] -> ADP [cytosol] + Phosphate [cytosol] + H+ [cytosol] + Gly-Met [cytosol]
   Genes: SHEL_RS05650

11. cytochrome oxidase bo3 (ubiquinol-8: 2.5 protons)
   0.5 O2 [cytosol] + 2.5 H+ [cytosol] + Ubiquinol-8 [cytosol] -> H2O [cytosol] + 2.5 H+ [extracellular space] + Ubiquinone-8 [cytosol]
   Genes: (SHEL_RS00090 and SHEL_RS00095) or SHEL_RS13255 or (SHEL_RS13930 and SHEL_RS13935 and SHEL_RS00360 and SHEL_RS12645 and SHEL_RS06690 and SHEL_RS11350 and SHEL_RS06685)

12. oligopeptide-transporting ATPase, EC 3.6.3.23, 3.A.1.5.-
   H2O [cytosol] + ATP [cytosol] + ala-L-asp-L [extracellular space] -> ADP [cytosol] + Phosphate [cytosol] + H+ [cytosol] + ala-L-asp-L [cytosol]
   Genes: SHEL_RS05650

13. Gly-Phe ABC transporters, EC 3.A.1.5.-
   H2O [cytosol] + ATP [cytosol] + Gly-Phe [extracellular space] -> ADP [cytosol] + Phosphate [cytosol] + H+ [cytosol] + Gly-Phe [cytosol]
   Genes: SHEL_RS05650

14. Gly-Cys ABC transporters, EC 3.A.1.5.-
   H2O [cytosol] + ATP [cytosol] + Gly-Cys [extracellular space] -> ADP [cytosol] + Phosphate [cytosol] + H+ [cytosol] + Gly-Cys [cytosol]
   Genes: SHEL_RS05650

15. oligopeptide-transporting ATPase, EC 3.6.3.23, 3.A.1.5.-
   H2O [cytosol] + ATP [cytosol] + Gly-Gln [extracellular space] -> ADP [cytosol] + Phosphate [cytosol] + H+ [cytosol] + Gly-Gln [cytosol]
   Genes: SHEL_RS05650

16. riboflavin transport in via proton symport
   H+ [extracellular space] + Riboflavin [extracellular space] <-> H+ [cytosol] + Riboflavin [cytosol]
   Genes: SHEL_RS11810

17. ATP phosphohydrolase (vitamin B12-importing), EC 3.6.3.33
   H2O [cytosol] + ATP [cytosol] + Vitamin B12r [extracellular space] -> ADP [cytosol] + Phosphate [cytosol] + H+ [cytosol] + Vitamin B12r [cytosol]
   Genes: SHEL_RS12010 and SHEL_RS12005 and SHEL_RS12015

18. Na+/malate symporter
   L-Malate [extracellular space] + Na+ [extracellular space] <-> L-Malate [cytosol] + Na+ [cytosol]
   Genes: SHEL_RS13280

19. Maltose permease MAL31, EC 2.A.56.-.-
   H+ [extracellular space] + L-Malate [extracellular space] <-> H+ [cytosol] + L-Malate [cytosol]
   Genes: SHEL_RS13280

20. Arsenate transporter
   Arsenate [cytosol] -> Arsenate [extracellular space]
   Genes: SHEL_RS12980

21. Inorganic phosphate transporter, EC 2.A.20.-.-
   Phosphate [cytosol] + H+ [cytosol] -> Phosphate [extracellular space] + H+ [extracellular space]
   Genes: SHEL_RS02965 and SHEL_RS08830

22. Gly-Try ABC transporters, EC 3.A.1.5.-
   H2O [cytosol] + ATP [cytosol] + Gly-Tyr [extracellular space] -> ADP [cytosol] + Phosphate [cytosol] + H+ [cytosol] + Gly-Tyr [cytosol]
   Genes: SHEL_RS05650

23. Proton sodium antiport
   H+ [cytosol] + Na+ [extracellular space] <-> H+ [extracellular space] + Na+ [cytosol]
   Genes: SHEL_RS03420 or (SHEL_RS06160 and SHEL_RS02850 and SHEL_RS05740) or (SHEL_RS06155 and SHEL_RS08545 and SHEL_RS02850 and SHEL_RS05740 and SHEL_RS08515 and SHEL_RS06160)

24. Glycine betaine transport via proton symport, reversible, EC 2.A.1.6.-
   H+ [extracellular space] + BET [extracellular space] <-> H+ [cytosol] + BET [cytosol]
   Genes: SHEL_RS12485

25. cobalt transport in/out via permease (no H+)
   Co2+ [cytosol] <-> Co2+ [extracellular space]
   Genes: SHEL_RS03120

26. L-methionine S-oxide transport via ABC system
   H2O [cytosol] + ATP [cytosol] + L-Methionine S-oxide [extracellular space] -> ADP [cytosol] + Phosphate [cytosol] + H+ [cytosol] + L-Methionine S-oxide [cytosol]
   Genes: SHEL_RS12710 and SHEL_RS12705 and SHEL_RS09590 and SHEL_RS09595

27. Transport of a-ketoglutarate, extracellular, EC 2.A.1.6.-
   2-Oxoglutarate [extracellular space] + H+ [extracellular space] <-> 2-Oxoglutarate [cytosol] + H+ [cytosol]
   Genes: SHEL_RS13280

28. oligopeptide-transporting ATPase, EC 3.6.3.23, 3.A.1.5.-
   H2O [cytosol] + ATP [cytosol] + Ala-Leu [extracellular space] -> ADP [cytosol] + Phosphate [cytosol] + H+ [cytosol] + Ala-Leu [cytosol]
   Genes: SHEL_RS05650

29. oligopeptide-transporting ATPase, EC 3.6.3.23
   H2O [cytosol] + ATP [cytosol] + gly-asp-L [extracellular space] -> ADP [cytosol] + Phosphate [cytosol] + H+ [cytosol] + gly-asp-L [cytosol]
   Genes: SHEL_RS05650

30. nitrate transport in via proton symport
   H+ [extracellular space] + Nitrate [extracellular space] <-> H+ [cytosol] + Nitrate [cytosol]
   Genes: SHEL_RS11850

31. Hypoxanthine ion-coupled transport
   H+ [extracellular space] + HYXN [extracellular space] <-> H+ [cytosol] + HYXN [cytosol]
   Genes: SHEL_RS13805

32. Dipeptide transport via ABC system (gly-pro-L), EC 3.A.1.5.-
   H2O [cytosol] + ATP [cytosol] + gly-pro-L [extracellular space] -> ADP [cytosol] + Phosphate [cytosol] + H+ [cytosol] + gly-pro-L [cytosol]
   Genes: SHEL_RS05650

33. Gly-Leu ABC transporters, EC 3.A.1.5.-
   H2O [cytosol] + ATP [cytosol] + Gly-Leu [extracellular space] -> ADP [cytosol] + Phosphate [cytosol] + H+ [cytosol] + Gly-Leu [cytosol]
   Genes: SHEL_RS05650

34. Biotin ABC transporter
   H2O [cytosol] + ATP [cytosol] + BIOT [extracellular space] -> ADP [cytosol] + Phosphate [cytosol] + H+ [cytosol] + BIOT [cytosol]
   Genes: SHEL_RS01100

35. O2 transport via diffusion
   O2 [extracellular space] <-> O2 [cytosol]

36. Vitamin ABC transport
   H2O [cytosol] + ATP [cytosol] + Vitamin B12 [extracellular space] -> ADP [cytosol] + Phosphate [cytosol] + H+ [cytosol] + Vitamin B12 [cytosol]
   Genes: SHEL_RS12010 and SHEL_RS12005 and SHEL_RS12015

37. Dipeptide transport via ABC system (gly-glu)
   H2O [cytosol] + ATP [cytosol] + gly-glu-L [extracellular space] -> ADP [cytosol] + Phosphate [cytosol] + H+ [cytosol] + gly-glu-L [cytosol]
   Genes: SHEL_RS05650

38. oligopeptide-transporting ATPase, EC 3.6.3.23, 3.A.1.5.-
   H2O [cytosol] + ATP [cytosol] + Ala-Gln [extracellular space] -> ADP [cytosol] + Phosphate [cytosol] + H+ [cytosol] + Ala-Gln [cytosol]
   Genes: SHEL_RS05650

39. Dipeptide transport via ABC system (met-ala), EC 3.A.1.5.-
   H2O [cytosol] + ATP [cytosol] + met-L-ala-L [extracellular space] -> ADP [cytosol] + Phosphate [cytosol] + H+ [cytosol] + met-L-ala-L [cytosol]
   Genes: SHEL_RS05650

40. Dipeptide transport via ABC system (gly-asn), EC 3.A.1.5.-
   H2O [cytosol] + ATP [cytosol] + gly-asn-L [extracellular space] -> ADP [cytosol] + Phosphate [cytosol] + H+ [cytosol] + gly-asn-L [cytosol]
   Genes: SHEL_RS05650

41. oligopeptide-transporting ATPase, EC 3.6.3.23, 3.A.1.5.-
   H2O [cytosol] + ATP [cytosol] + Ala-His [extracellular space] -> ADP [cytosol] + Phosphate [cytosol] + H+ [cytosol] + Ala-His [cytosol]
   Genes: SHEL_RS05650

42. CO2 transporter via diffusion
   CO2 [extracellular space] <-> CO2 [cytosol]

43. sulfate transport in via proton symport, EC 2.A.53.-.-
   Sulfate [extracellular space] + H+ [extracellular space] -> Sulfate [cytosol] + H+ [cytosol]

44. Ammonia transport via diffusion
   NH3 [extracellular space] -> NH3 [cytosol]

45. chlorideion transport out via diffusion
   Cl- [extracellular space] -> Cl- [cytosol]

46. Copper transport via ABC system
   H2O [cytosol] + ATP [cytosol] + Cu2+ [extracellular space] -> ADP [cytosol] + Phosphate [cytosol] + Cu2+ [cytosol] + H+ [cytosol]
   Genes: SHEL_RS02895 and SHEL_RS00635 and SHEL_RS03275 and SHEL_RS10665

47. Copper-transporting ATPase, EC 3.6.3.-, 3.6.3.4, 3.A.3.-.-
   H2O [cytosol] + ATP [cytosol] + Cu2+ [cytosol] -> ADP [cytosol] + Phosphate [cytosol] + Cu2+ [extracellular space] + H+ [cytosol]
   Genes: SHEL_RS02895 and SHEL_RS00635 and SHEL_RS03275 and SHEL_RS10665

48. Mg2+-importing ATPase, EC 3.6.3.2, 7.2.2.m
   H2O [cytosol] + ATP [cytosol] + Mg [extracellular space] -> ADP [cytosol] + Phosphate [cytosol] + H+ [cytosol] + Mg [cytosol]

49. magnesium transport in/out via permease (no H+), EC 1.A.35.-.-
   Mg [cytosol] <-> Mg [extracellular space]
   Genes: SHEL_RS03120